ModelinRefCondition_ahdt (SystemsBioinformatics/cbmpy): Riboflavin metabolism
Organism: an organism or community that the file does not name
3 reactions.
The model file names no subsystems; reactions are grouped by the subsystem or pathway that their identifiers have in BiGG, VMH, KEGG or MetaCyc, so a group may be only a fragment of its pathway.

1. acid phosphatase (FMN), EC 3.1.3.102, 3.1.3.2
   H2O + FMN => Phosphate + Riboflavin  (cytosol)

2. GTP cyclohydrolase II
   3 H2O + GTP => 2 H+ + Diphosphate + Formate + 2,5-Diamino-6-hydroxy-4-(5'-phosphoribosylamino)-pyrimidine  (cytosol)

3. diaminohydroxyphosphoribosylaminopyrimidine deaminase
   H+ + H2O + 2,5-Diamino-6-hydroxy-4-(5'-phosphoribosylamino)-pyrimidine => Ammonium + 5-Amino-6-(5'-phosphoribosylamino)uracil  (cytosol)